Pantothenate and CoA biosynthesis - Streptococcus agalactiae CJB111
KEGG pathway sagj00770
Organism: Streptococcus agalactiae CJB111 (Prokaryotes > Bacteria > Bacilli > Streptococcus)
Derived from the reference map by orthology, which does not show that the pathway is active here.
Class: Metabolism > Metabolism of cofactors and vitamins

## Coenzyme A biosynthesis, pantothenate => CoA (module M00120, complete in this genome)
Step 1: Pantothenate => D-4'-Phosphopantothenate. ATP + Pantothenate <=> ADP + D-4'-Phosphopantothenate (R03018, EC 2.7.1.33). Catalysed by type I pantothenate kinase: ID870_04675.
Step 2: D-4'-Phosphopantothenate => (R)-4'-Phosphopantothenoyl-L-cysteine. CTP + D-4'-Phosphopantothenate + L-Cysteine <=> CMP + Diphosphate + (R)-4'-Phosphopantothenoyl-L-cysteine (R04231, EC 6.3.2.5). Catalysed by phosphopantothenate---cysteine ligase (CTP): coaB (ID870_04055).
Step 3: (R)-4'-Phosphopantothenoyl-L-cysteine => Pantetheine 4'-phosphate. (R)-4'-Phosphopantothenoyl-L-cysteine <=> Pantetheine 4'-phosphate + CO2 (R03269, EC 4.1.1.36). Catalysed by phosphopantothenoylcysteine decarboxylase: coaC (ID870_04050).
Step 4: Pantetheine 4'-phosphate <=> Dephospho-CoA. ATP + Pantetheine 4'-phosphate <=> Diphosphate + Dephospho-CoA (R03035, EC 2.7.7.3). Catalysed by pantetheine-phosphate adenylyltransferase: coaD (ID870_06995).
Step 5: Dephospho-CoA => CoA. ATP + Dephospho-CoA <=> ADP + CoA (R00130, EC 2.7.1.24). Catalysed by dephospho-CoA kinase: ID870_02210.

## Further reactions
- 2-Dehydropantoate <=> (R)-Pantoate. (R)-Pantoate + NADP+ <=> 2-Dehydropantoate + NADPH + H+ (R02472, EC 1.1.1.169). Catalysed by 2-dehydropantoate 2-reductase: ID870_02890.
- L-Valine <=> 3-Methyl-2-oxobutanoic acid. L-Valine + 2-Oxoglutarate <=> 3-Methyl-2-oxobutanoic acid + L-Glutamate (R01214, EC 2.6.1.42). Catalysed by branched-chain amino acid aminotransferase: ID870_03600.
- CoA + Apo-[acyl-carrier protein] => Acyl-carrier protein + Adenosine 3',5'-bisphosphate. CoA + Apo-[acyl-carrier protein] <=> Adenosine 3',5'-bisphosphate + Acyl-carrier protein (R01625, EC 2.7.8.7). Catalysed by holo-[acyl-carrier protein] synthase: ID870_01315.
- Pyruvate => (S)-2-Acetolactate. (S)-2-Acetolactate + CO2 <=> 2 Pyruvate (R00226, EC 2.2.1.6). Catalysed by acetolactate synthase I/II/III large subunit: alsS (ID870_03400).
- Pantetheine => Pantetheine 4'-phosphate. ATP + Pantetheine <=> ADP + Pantetheine 4'-phosphate (R02971, EC 2.7.1.33). Catalysed by type I pantothenate kinase: ID870_04675.
- N-((R)-Pantothenoyl)-L-cysteine => (R)-4'-Phosphopantothenoyl-L-cysteine. ATP + N-((R)-Pantothenoyl)-L-cysteine <=> ADP + (R)-4'-Phosphopantothenoyl-L-cysteine (R04391, EC 2.7.1.33). Catalysed by type I pantothenate kinase: ID870_04675.

## Modules complete in this genome
- Coenzyme A biosynthesis, pantothenate => CoA (M00120)
